One subsystem of AGORA2 Staphylococcus epidermidis 41tr, a genome-scale metabolic model of Staphylococcus epidermidis 41tr, version 2.01: 9 reactions and 7 genes.

reaction | equation | compartment | EC | gene rule | PMID
5aizc decarboxylase | 5-amino-1-(5-phospho-D-ribosyl)imidazole-4-carboxylate + H+ -> 5-amino-1-(5-phospho-D-ribosyl)imidazole + CO2 | cytosol | 4.1.1.21 | (H700_RS04270 and H700_RS04275) or H700_RS04270 or H700_RS04275 | -
adenosine hydrolase | Adenosine + H2O -> Adenine + D-ribose | cytosol | 3.2.2.8 | H700_RS04310 | -
Purine-Nucleoside Phosphorylase (Deoxyadenosine) | 2-deoxyadenosine + phosphate <-> 2-Deoxy-D-ribose 1-phosphate + Adenine | cytosol | 2.4.2.1 | H700_RS03325 | -
Purine-Nucleoside Phosphorylase (Deoxyguanosine) | Deoxyguanosine + phosphate <-> 2-Deoxy-D-ribose 1-phosphate + Guanine | cytosol | 2.4.2.1, 2.4.2.4 | H700_RS03325 | -
Purine-Nucleoside Phosphorylase (Deoxyinosine) | Deoxyinosine + phosphate <-> 2-Deoxy-D-ribose 1-phosphate + Hypoxanthine | cytosol | 2.4.2.1, 2.4.2.4 | H700_RS03325 | -
Purine-Nucleoside Phosphorylase (Inosine) | Inosine + phosphate <-> Hypoxanthine + alpha-D-Ribose 1-phosphate | cytosol | 2.4.2.1, 2.4.2.15 | H700_RS03325 | -
Purine-Nucleoside Phosphorylase (Guanosine) | Guanosine + phosphate <-> Guanine + alpha-D-Ribose 1-phosphate | cytosol | 2.4.2.1, 2.4.2.15 | H700_RS03325 | -
xanthine phosphoribosyltransferase | 5-Phospho-alpha-D-ribose 1-diphosphate + Xanthine -> Diphosphate + Xanthosine 5-phosphate | cytosol | 2.4.2.22, 2.4.2.8 | 1294271.3.747.peg | -
Xanthine phosphoribosyltransferase, reversible | Diphosphate + Xanthosine 5-phosphate <-> 5-Phospho-alpha-D-ribose 1-diphosphate + Xanthine | cytosol | 2.4.2.22, 2.4.2.8 | H700_RS08845 or H700_RS03605 | -

Subsystem: Purine catabolism